One subsystem of Model Exported from COBRA Toolbox (lzh0321/dMORP-different-pH), a genome-scale metabolic model of an organism or community that the file does not name: 1529 reactions and 554 genes (part 8 of 11).

reaction | equation | compartment | EC | gene rule | PMID
alpha-aminoadipate aminotransferase;2-aminoadipatee:2-oxoglutarate aminotransferase;2-aminoadipate-2-oxoglutarate aminotransferase;L-2-aminoadipate aminotransferase | 2-Oxoglutarate [cytoplasm] + L-2-Aminoadipate [cytoplasm] + 0.0665363 prot-A0A8B4BRH5 [unknownCompartment3] -> 2-Oxoadipate [cytoplasm] + L-Glutamate [cytoplasm] | several | - | SAMN02745208_00446 | -
cysteate aminotransferase;L-cysteate aminotransferase (reversible) | 3-Sulfopyruvate [cytoplasm] + L-Glutamate [cytoplasm] + 0.0179979 prot-A0A8B4BZL2 [unknownCompartment3] -> 2-Oxoglutarate [cytoplasm] + L-Cysteate [cytoplasm] | several | - | SAMN02745208_02424 | -
5-aminovalerate transaminase;5-aminovalerate aminotransferase | 2-Oxoglutarate [cytoplasm] + 5-Aminopentanoate [cytoplasm] + 16.9925 prot-A0A8B4BRD9 [unknownCompartment3] -> 5-Oxopentanoate [cytoplasm] + L-Glutamate [cytoplasm] | several | - | SAMN02745208_00913 | -
glutamyl-tRNAGln synthetase | ATP [cytoplasm] + L-Glutamate [cytoplasm] + tRNA(Gln) [cytoplasm] + 155.803 prot-A0A8B4BYC3 [unknownCompartment3] -> AMP [cytoplasm] + L-Glutamyl-tRNA(Gln) [cytoplasm] + PPi [cytoplasm] | several | - | SAMN02745208_02548 | -
(5-glutamyl)-peptide:amino-acid 5-glutamyltransferase | 3-Cyano-L-alanine [cytoplasm] + L-Glutamate [cytoplasm] + 0.0145971 prot-A0A8B4BY26 [unknownCompartment3] -> H2O [cytoplasm] + gamma-Glutamyl-beta-cyanoalanine [cytoplasm] | several | - | SAMN02745208_02866 | -
glutamyl-tRNAGlu synthetase;glutamatemdashtRNA ligase | ATP [cytoplasm] + L-Glutamate [cytoplasm] + tRNA(Glu) [cytoplasm] + 7.08194 prot-A0A8B4BYC3 [unknownCompartment3] -> AMP [cytoplasm] + L-Glutamyl-tRNA(Glu) [cytoplasm] + PPi [cytoplasm] | several | - | SAMN02745208_02548 | -
L-cysteine:2-oxoglutarate aminotransferase (reversible) | L-Glutamate [cytoplasm] + Mercaptopyruvate [cytoplasm] + 0.018158 prot-A0A8B4BR23 [unknownCompartment3] -> 2-Oxoglutarate [cytoplasm] + L-Cysteine [cytoplasm] | several | - | SAMN02745208_00249 | -
cysteate aminotransferase;L-cysteate aminotransferase | 2-Oxoglutarate [cytoplasm] + L-Cysteate [cytoplasm] + 0.0377821 prot-A0A8B4BR23 [unknownCompartment3] -> 3-Sulfopyruvate [cytoplasm] + L-Glutamate [cytoplasm] | several | - | SAMN02745208_00249 | -
L-cysteine:2-oxoglutarate aminotransferase (reversible) | L-Glutamate [cytoplasm] + Mercaptopyruvate [cytoplasm] + 0.0179979 prot-A0A8B4BZL2 [unknownCompartment3] -> 2-Oxoglutarate [cytoplasm] + L-Cysteine [cytoplasm] | several | - | SAMN02745208_02424 | -
cysteate aminotransferase;L-cysteate aminotransferase | 2-Oxoglutarate [cytoplasm] + L-Cysteate [cytoplasm] + 0.0374491 prot-A0A8B4BZL2 [unknownCompartment3] -> 3-Sulfopyruvate [cytoplasm] + L-Glutamate [cytoplasm] | several | - | SAMN02745208_02424 | -
dihydrolipoamide dehydrogenase;2-oxoglutarate dehydrogenase;2-ketoglutarate dehydrogenase system | 2-Oxoglutarate [cytoplasm] + CoA [cytoplasm] + NAD [cytoplasm] + 3.96386 prot-A0A8B4BQM4 [unknownCompartment3] -> CO2 [cytoplasm] + H+ [cytoplasm] + NADH [cytoplasm] + Succinyl-CoA [cytoplasm] | several | - | SAMN02745208_00663 | -
Succinyl-CoA:L-homoserine O-succinyltransferase | L-Homoserine [cytoplasm] + Succinyl-CoA [cytoplasm] + 0.266786 prot-A0A8B4BVW6 [unknownCompartment3] -> CoA [cytoplasm] + O-Succinyl-L-homoserine [cytoplasm] | several | - | SAMN02745208_01499 | -
O-Succinyl-L-homoserine succinate-lyase (adding cysteine) | H2O [cytoplasm] + O-Succinyl-L-homoserine [cytoplasm] + 0.108629 prot-A0A8B4BT62 [unknownCompartment3] -> 2-Oxobutyrate [cytoplasm] + NH3 [cytoplasm] + Succinate [cytoplasm] | several | - | SAMN02745208_01240 | -
dihydrolipoamide dehydrogenase;2-oxoglutarate dehydrogenase;2-ketoglutarate dehydrogenase system | 2-Oxoglutarate [cytoplasm] + CoA [cytoplasm] + NAD [cytoplasm] + 8.40406 prot-A0A8B4BTX8 [unknownCompartment3] -> CO2 [cytoplasm] + H+ [cytoplasm] + NADH [cytoplasm] + Succinyl-CoA [cytoplasm] | several | - | SAMN02745208_00664 | -
L-cysteine:2-oxoglutarate aminotransferase | 2-Oxoglutarate [cytoplasm] + L-Cysteine [cytoplasm] + 0.0374491 prot-A0A8B4BZL2 [unknownCompartment3] -> L-Glutamate [cytoplasm] + Mercaptopyruvate [cytoplasm] | several | - | SAMN02745208_02424 | -
3-Mercaptolactate:NAD+ oxidoreductase (reversible) | H+ [cytoplasm] + Mercaptopyruvate [cytoplasm] + NADH [cytoplasm] + 0.00406342 prot-A0A8B4BV72 [unknownCompartment3] -> 3-Mercaptolactate [cytoplasm] + NAD [cytoplasm] | several | - | SAMN02745208_01212 | -
3-Mercaptolactate:NAD+ oxidoreductase | 3-Mercaptolactate [cytoplasm] + NAD [cytoplasm] + 0.00406342 prot-A0A8B4BV72 [unknownCompartment3] -> H+ [cytoplasm] + Mercaptopyruvate [cytoplasm] + NADH [cytoplasm] | several | - | SAMN02745208_01212 | -
3-Mercaptolactate:NAD+ oxidoreductase (reversible) | H+ [cytoplasm] + Mercaptopyruvate [cytoplasm] + NADH [cytoplasm] + 0.00423736 prot-A0A8B4BXX3 [unknownCompartment3] -> 3-Mercaptolactate [cytoplasm] + NAD [cytoplasm] | several | - | SAMN02745208_02788 | -
3-Mercaptolactate:NAD+ oxidoreductase | 3-Mercaptolactate [cytoplasm] + NAD [cytoplasm] + 0.00423736 prot-A0A8B4BXX3 [unknownCompartment3] -> H+ [cytoplasm] + Mercaptopyruvate [cytoplasm] + NADH [cytoplasm] | several | - | SAMN02745208_02788 | -
Glutathione: 5-HPETE oxidoreductase | 5(S)-HPETE [cytoplasm] + 2 Glutathione [cytoplasm] + 0.00752612 prot-A0A8B4BW99 [unknownCompartment3] -> 5(S)-HETE [cytoplasm] + Glutathione-disulfide [cytoplasm] + H2O [cytoplasm] | several | - | SAMN02745208_02323 | -
Glutathione: 15-HPETE oxidoreductase | 15(S)-HPETE [cytoplasm] + 2 Glutathione [cytoplasm] + 0.00752612 prot-A0A8B4BW99 [unknownCompartment3] -> 15(S)-HETE [cytoplasm] + Glutathione-disulfide [cytoplasm] + H2O [cytoplasm] | several | - | SAMN02745208_02323 | -
O-succinylbenzoate-CoA synthase | SHCHC [cytoplasm] + 340.791 prot-A0A8B4BW28 [unknownCompartment3] -> H2O [cytoplasm] + Succinylbenzoate [cytoplasm] | several | - | SAMN02745208_02300 | -
O-Succinylbenzoate:CoA ligase (AMP-forming) | ATP [cytoplasm] + CoA [cytoplasm] + Succinylbenzoate [cytoplasm] + 5.68278 prot-A0A8B4BWI1 [unknownCompartment3] -> AMP [cytoplasm] + PPi [cytoplasm] + Succinylbenzoyl-CoA [cytoplasm] | several | - | SAMN02745208_02299 | -
rxn05024 | Succinylbenzoyl-CoA [cytoplasm] + 18.1433 prot-A0A8B4BW67 [unknownCompartment3] -> 1-4-Dihydroxy-2-naphthoyl-CoA [cytoplasm] + H2O [cytoplasm] | several | - | SAMN02745208_02298 | -
1,4-dihydroxy-2-naphthoyl-CoA thioesterase;1,4-dihydroxy-2-naphthoyl-CoA thiolesterase;1,4-dihydroxy-2-naphthoyl-CoA hydrolase | 1-4-Dihydroxy-2-naphthoyl-CoA [cytoplasm] + H2O [cytoplasm] + 0.0547461 prot-A0A8B4BRJ2 [unknownCompartment3] -> 1-4-Dihydroxy-2-naphthoate [cytoplasm] + CoA [cytoplasm] | several | - | SAMN02745208_00963 | -
O-succinylbenzoate-CoA synthase | SHCHC [cytoplasm] + 90.5879 prot-A0A8B4BVA6 [unknownCompartment3] -> H2O [cytoplasm] + Succinylbenzoate [cytoplasm] | several | - | SAMN02745208_02076 | -
N-(5-Phospho-D-ribosyl)anthranilate:pyrophosphate | PRPP [cytoplasm] + Vitamin-L1 [cytoplasm] + 2.29949 prot-A0A8B4BRY9 [unknownCompartment3] -> N-5-phosphoribosyl-anthranilate [cytoplasm] + PPi [cytoplasm] | several | - | SAMN02745208_00687 | -
N-(5-Phospho-beta-D-ribosyl)anthranilate ketol-isomerase (reversible) | N-5-phosphoribosyl-anthranilate [cytoplasm] + 0.109793 prot-A0A8B4BTB0 [unknownCompartment3] -> 1-(2-carboxyphenylamino)-1-deoxyribulose-5-phosphate [cytoplasm] | several | - | SAMN02745208_00686 | -
1-(2-Carboxyphenylamino)-1-deoxy-D-ribulose-5-phosphate | 1-(2-carboxyphenylamino)-1-deoxyribulose-5-phosphate [cytoplasm] + 1.28586 prot-A0A8B4BTB0 [unknownCompartment3] -> CO2 [cytoplasm] + H2O [cytoplasm] + Indoleglycerol-phosphate [cytoplasm] | several | - | SAMN02745208_00686 | -
(1S,2R)-1-C-(indol-3-yl)glycerol 3-phosphate | Indoleglycerol-phosphate [cytoplasm] + 0.110842 prot-A0A8B4BQP6 [unknownCompartment3] + 0.170472 prot-A0A8B4BR87 [unknownCompartment3] -> Glyceraldehyde3-phosphate [cytoplasm] + indol [cytoplasm] | several | - | SAMN02745208_00683 and SAMN02745208_00685 | -
N-(5-Phospho-beta-D-ribosyl)anthranilate ketol-isomerase | 1-(2-carboxyphenylamino)-1-deoxyribulose-5-phosphate [cytoplasm] + 0.109793 prot-A0A8B4BTB0 [unknownCompartment3] -> N-5-phosphoribosyl-anthranilate [cytoplasm] | several | - | SAMN02745208_00686 | -
Chorismate pyruvatemutase | Chorismate [cytoplasm] + 1.02072e-05 prot-A0A8B4BSE1 [unknownCompartment3] -> Prephenate [cytoplasm] | several | - | SAMN02745208_00332 | -
Prephenate hydro-lyase (decarboxylating) | Prephenate [cytoplasm] + 0.00458333 prot-A0A8B4BSP4 [unknownCompartment3] -> CO2 [cytoplasm] + H2O [cytoplasm] + Phenylpyruvate [cytoplasm] | several | - | SAMN02745208_01278 | -
Prephenate:NAD+ oxidoreductase(decarboxylating) | NAD [cytoplasm] + Prephenate [cytoplasm] + 0.0661434 prot-A0A8B4BT18 [unknownCompartment3] -> 4-Hydroxyphenylpyruvate [cytoplasm] + CO2 [cytoplasm] + H+ [cytoplasm] + NADH [cytoplasm] | several | - | SAMN02745208_00330 | -
Prephenate:NADP+ oxidoreductase(decarboxylating) | NADP [cytoplasm] + Prephenate [cytoplasm] + 0.428549 prot-A0A8B4BT18 [unknownCompartment3] -> 4-Hydroxyphenylpyruvate [cytoplasm] + CO2 [cytoplasm] + H+ [cytoplasm] + NADPH [cytoplasm] | several | - | SAMN02745208_00330 | -
Chorismate pyruvatemutase | Chorismate [cytoplasm] + 3.01518e-05 prot-A0A8B4BS41 [unknownCompartment3] -> Prephenate [cytoplasm] | several | - | SAMN02745208_00206 | -
Chorismate hydroxymutase | Chorismate [cytoplasm] + 0.271026 prot-A0A8B4BVP4 [unknownCompartment3] -> Isochorismate [cytoplasm] | several | - | SAMN02745208_02295 | -
Chorismate hydroxymutase (reversible) | Isochorismate [cytoplasm] + 7.58873 prot-A0A8B4BVP4 [unknownCompartment3] -> Chorismate [cytoplasm] | several | - | SAMN02745208_02295 | -
4-amino-4-deoxychorismate synthase;aminodeoxychorismate synthase | Chorismate [cytoplasm] + L-Glutamine [cytoplasm] + 2.80354 prot-A0A8B4BRN6 [unknownCompartment3] -> 4-Amino-4-deoxychorismate [cytoplasm] + L-Glutamate [cytoplasm] | several | - | SAMN02745208_00688 | -
5-Phosphoribosylamine:pyrophosphate phosphoribosyltransferase | H2O [cytoplasm] + L-Glutamine [cytoplasm] + PRPP [cytoplasm] + 2.23804 prot-A0A8B4BUS2 [unknownCompartment3] -> 5-Phosphoribosylamine [cytoplasm] + L-Glutamate [cytoplasm] + PPi [cytoplasm] | several | - | SAMN02745208_01322 | -
Imidazole-glycerol-3-phosphate synthase | L-Glutamine [cytoplasm] + phosphoribulosylformimino-AICAR-phosphate [cytoplasm] + 0.0174695 prot-A0A8B4BRI5 [unknownCompartment3] + 0.0213735 prot-A0A8B4BRJ6 [unknownCompartment3] -> AICAR [cytoplasm] + D-erythro-imidazol-glycerol-phosphate [cytoplasm] + L-Glutamate [cytoplasm] | several | - | SAMN02745208_00637 and SAMN02745208_00639 | -
D-erythro-1-(Imidazol-4-yl)glycerol 3-phosphate hydro-lyase | D-erythro-imidazol-glycerol-phosphate [cytoplasm] + 0.00605889 prot-A0A8B4BUC3 [unknownCompartment3] -> H2O [cytoplasm] + Imidazole-acetol-phosphate [cytoplasm] | several | - | SAMN02745208_00640 | -
L-Aspartate 1-carboxy-lyase | L-Aspartate [cytoplasm] + 0.546507 prot-A0A8B4BPU2 [unknownCompartment3] -> CO2 [cytoplasm] + beta-Alanine [cytoplasm] | several | - | SAMN02745208_00307 | -
N-Carbamoyl-beta-alanine amidohydrolase (reversible) | CO2 [cytoplasm] + NH3 [cytoplasm] + beta-Alanine [cytoplasm] + 0.155287 prot_standard [unknownCompartment3] -> 3-Ureidopropionate [cytoplasm] + H2O [cytoplasm] | several | - | - | -
N-Carbamoyl-beta-alanine amidohydrolase | 3-Ureidopropionate [cytoplasm] + H2O [cytoplasm] + 0.155287 prot_standard [unknownCompartment3] -> CO2 [cytoplasm] + NH3 [cytoplasm] + beta-Alanine [cytoplasm] | several | - | - | -
5,6-Dihydrouracil amidohydrolase (reversible) | 3-Ureidopropionate [cytoplasm] + 0.155287 prot_standard [unknownCompartment3] -> H2O [cytoplasm] + Hydrouracil [cytoplasm] | several | - | - | -
5,6-Dihydrouracil:NADP+ oxidoreductase | Hydrouracil [cytoplasm] + NADP [cytoplasm] + 0.155287 prot_standard [unknownCompartment3] -> H+ [cytoplasm] + NADPH [cytoplasm] + Uracil [cytoplasm] | several | - | - | -
5,6-Dihydrouracil:NADP+ oxidoreductase (reversible) | H+ [cytoplasm] + NADPH [cytoplasm] + Uracil [cytoplasm] + 0.155287 prot_standard [unknownCompartment3] -> Hydrouracil [cytoplasm] + NADP [cytoplasm] | several | - | - | -
5,6-Dihydrouracil amidohydrolase | H2O [cytoplasm] + Hydrouracil [cytoplasm] + 0.155287 prot_standard [unknownCompartment3] -> 3-Ureidopropionate [cytoplasm] | several | - | - | -
ATP:L-aspartate 4-phosphotransferase | ATP [cytoplasm] + L-Aspartate [cytoplasm] + 0.0504592 prot-A0A8B4BQR4 [unknownCompartment3] -> 4-Phospho-L-aspartate [cytoplasm] + ADP [cytoplasm] | several | - | SAMN02745208_00076 | -
L-Aspartate-4-semialdehyde:NADP+ oxidoreductase (phosphorylating) | 4-Phospho-L-aspartate [cytoplasm] + H+ [cytoplasm] + NADPH [cytoplasm] + 0.0318022 prot-A0A8B4BQ63 [unknownCompartment3] -> L-Aspartic-4-semialdehyde [cytoplasm] + NADP [cytoplasm] + Phosphate [cytoplasm] | several | - | SAMN02745208_00077 | -
L-Homoserine:NADP+ oxidoreductase (reversible) | H+ [cytoplasm] + L-Aspartic-4-semialdehyde [cytoplasm] + NADPH [cytoplasm] + 0.140846 prot-A0A8B4BXK6 [unknownCompartment3] -> L-Homoserine [cytoplasm] + NADP [cytoplasm] | several | - | SAMN02745208_02201 | -
ATP:L-homoserine O-phosphotransferase | ATP [cytoplasm] + L-Homoserine [cytoplasm] + 0.225694 prot-A0A8B4BUU5 [unknownCompartment3] -> ADP [cytoplasm] + O-Phospho-L-homoserine [cytoplasm] | several | - | SAMN02745208_01356 | -
O-Phospho-L-homoserine phospho-lyase (adding water) | H2O [cytoplasm] + O-Phospho-L-homoserine [cytoplasm] + 0.00255474 prot-A0A8B4BSW4 [unknownCompartment3] -> L-Threonine [cytoplasm] + Phosphate [cytoplasm] | several | - | SAMN02745208_01355 | -
L-Threonine:NAD+ oxidoreductase | L-Threonine [cytoplasm] + NAD [cytoplasm] + 0.155287 prot_standard [unknownCompartment3] -> H+ [cytoplasm] + L-2-Amino-acetoacetate [cytoplasm] + NADH [cytoplasm] | several | - | - | -
L-threonine ammonia-lyase | L-Threonine [cytoplasm] + 0.0361934 prot-A0A8B4BS74 [unknownCompartment3] -> 2-Oxobutyrate [cytoplasm] + NH3 [cytoplasm] | several | - | SAMN02745208_00702 | -
L-Homoserine:NADP+ oxidoreductase | L-Homoserine [cytoplasm] + NADP [cytoplasm] + 0.411389 prot-A0A8B4BXK6 [unknownCompartment3] -> H+ [cytoplasm] + L-Aspartic-4-semialdehyde [cytoplasm] + NADPH [cytoplasm] | several | - | SAMN02745208_02201 | -
L-Homoserine:NADP+ oxidoreductase (reversible) | H+ [cytoplasm] + L-Aspartic-4-semialdehyde [cytoplasm] + NADPH [cytoplasm] + 0.188572 prot-A0A8B4BVK7 [unknownCompartment3] -> L-Homoserine [cytoplasm] + NADP [cytoplasm] | several | - | SAMN02745208_01354 | -
L-Homoserine:NADP+ oxidoreductase | L-Homoserine [cytoplasm] + NADP [cytoplasm] + 0.550787 prot-A0A8B4BVK7 [unknownCompartment3] -> H+ [cytoplasm] + L-Aspartic-4-semialdehyde [cytoplasm] + NADPH [cytoplasm] | several | - | SAMN02745208_01354 | -
L-Homoserine:NAD+ oxidoreductase (reversible) | H+ [cytoplasm] + L-Aspartic-4-semialdehyde [cytoplasm] + NADH [cytoplasm] + 0.188572 prot-A0A8B4BVK7 [unknownCompartment3] -> L-Homoserine [cytoplasm] + NAD [cytoplasm] | several | - | SAMN02745208_01354 | -
L-Homoserine:NAD+ oxidoreductase | L-Homoserine [cytoplasm] + NAD [cytoplasm] + 0.550787 prot-A0A8B4BVK7 [unknownCompartment3] -> H+ [cytoplasm] + L-Aspartic-4-semialdehyde [cytoplasm] + NADH [cytoplasm] | several | - | SAMN02745208_01354 | -
L-Homoserine:NAD+ oxidoreductase (reversible) | H+ [cytoplasm] + L-Aspartic-4-semialdehyde [cytoplasm] + NADH [cytoplasm] + 0.140846 prot-A0A8B4BXK6 [unknownCompartment3] -> L-Homoserine [cytoplasm] + NAD [cytoplasm] | several | - | SAMN02745208_02201 | -
L-Homoserine:NAD+ oxidoreductase | L-Homoserine [cytoplasm] + NAD [cytoplasm] + 0.411389 prot-A0A8B4BXK6 [unknownCompartment3] -> H+ [cytoplasm] + L-Aspartic-4-semialdehyde [cytoplasm] + NADH [cytoplasm] | several | - | SAMN02745208_02201 | -
ATP:L-aspartate 4-phosphotransferase | ATP [cytoplasm] + L-Aspartate [cytoplasm] + 0.0499909 prot-A0A8B4BWM9 [unknownCompartment3] -> 4-Phospho-L-aspartate [cytoplasm] + ADP [cytoplasm] | several | - | SAMN02745208_01770 | -
L-aspartate oxidase | L-Aspartate [cytoplasm] + O2 [cytoplasm] + 1.50742 prot-A0A8B4BYA5 [unknownCompartment3] -> H2O2 [cytoplasm] + Iminoaspartate [cytoplasm] | several | - | SAMN02745208_01968 | -
quinolinate synthase | Glycerone-phosphate [cytoplasm] + Iminoaspartate [cytoplasm] + 4.80536 prot-A0A8B4BVM9 [unknownCompartment3] -> 2 H2O [cytoplasm] + Phosphate [cytoplasm] + Quinolinate [cytoplasm] | several | - | SAMN02745208_01966 | -
Nicotinate-nucleotide:pyrophosphate phosphoribosyltransferase | H+ [cytoplasm] + PRPP [cytoplasm] + Quinolinate [cytoplasm] + 1.44431 prot-A0A8B4BV69 [unknownCompartment3] -> CO2 [cytoplasm] + Nicotinate-ribonucleotide [cytoplasm] + PPi [cytoplasm] | several | - | SAMN02745208_01967 | -
ATP:nicotinamide-nucleotide adenylyltransferase | ATP [cytoplasm] + Nicotinate-ribonucleotide [cytoplasm] + 0.113049 prot-A0A8B4BRG3 [unknownCompartment3] -> Deamido-NAD [cytoplasm] + PPi [cytoplasm] | several | - | SAMN02745208_00781 | -
Deamino-NAD+:ammonia ligase (AMP-forming) | ATP [cytoplasm] + Deamido-NAD [cytoplasm] + NH3 [cytoplasm] + 17.2367 prot-A0A8B4BWP8 [unknownCompartment3] -> AMP [cytoplasm] + NAD [cytoplasm] + PPi [cytoplasm] | several | - | SAMN02745208_02532 | -
L-Aspartic acid:oxygen oxidoreductase (deaminating) | H2O [cytoplasm] + L-Aspartate [cytoplasm] + O2 [cytoplasm] + 1.50742 prot-A0A8B4BYA5 [unknownCompartment3] -> H2O2 [cytoplasm] + NH3 [cytoplasm] + Oxaloacetate [cytoplasm] | several | - | SAMN02745208_01968 | -
(S)-Malate:FAD oxidoreductase (reversible) | FADH2 [cytoplasm] + Oxaloacetate [cytoplasm] + 18.8762 prot-A0A8B4BYE4 [unknownCompartment3] -> FAD [cytoplasm] + L-Malate [cytoplasm] | several | - | SAMN02745208_03074 | -
malate dehydrogenase (oxaloacetate-decarboxylating) (NADP+) | L-Malate [cytoplasm] + NADP [cytoplasm] + 0.0209923 prot-A0A8B4BSD1 [unknownCompartment3] -> CO2 [cytoplasm] + H+ [cytoplasm] + NADPH [cytoplasm] + Pyruvate [cytoplasm] | several | - | SAMN02745208_00151 | -
(S)-Malate:FAD oxidoreductase | FAD [cytoplasm] + L-Malate [cytoplasm] + 13.8793 prot-A0A8B4BYE4 [unknownCompartment3] -> FADH2 [cytoplasm] + Oxaloacetate [cytoplasm] | several | - | SAMN02745208_03074 | -
Shikimate:NADP+ 5-oxidoreductase | NADP [cytoplasm] + Shikimate [cytoplasm] + 0.0197702 prot-A0A8B4BS62 [unknownCompartment3] -> 3-Dehydroshikimate [cytoplasm] + H+ [cytoplasm] + NADPH [cytoplasm] | several | - | SAMN02745208_00783 | -
2-Dehydro-3-deoxy-D-octonate-8-phosphate | D-Arabinose5-phosphate [cytoplasm] + H2O [cytoplasm] + Phosphoenolpyruvate [cytoplasm] + 0.0845417 prot-A0A8B4BVA0 [unknownCompartment3] -> 3-Deoxy-D-manno-octulosonate8-phosphate [cytoplasm] + Phosphate [cytoplasm] | several | - | SAMN02745208_01243 | -
dihydroxyacetone kinase | Glycerone [cytoplasm] + Phosphoenolpyruvate [cytoplasm] + 0.297315 prot-A0A8B4BS87 [unknownCompartment3] + 0.111898 prot-A0A8B4BUF3 [unknownCompartment3] + 0.169602 prot-A0A8B4BV49 [unknownCompartment3] -> Glycerone-phosphate [cytoplasm] + Pyruvate [cytoplasm] | several | - | SAMN02745208_00912 and SAMN02745208_00911 and SAMN02745208_00910 | -
sn-Glycerol-3-phosphate:NAD+ 2-oxidoreductase | Glycerone-phosphate [cytoplasm] + H+ [cytoplasm] + NADH [cytoplasm] + 0.793167 prot-A0A8B4BR60 [unknownCompartment3] -> Glycerol-3-phosphate [cytoplasm] + NAD [cytoplasm] | several | - | SAMN02745208_00345 | -
sn-Glycerol-3-phosphate:NAD+ 2-oxidoreductase | Glycerol-3-phosphate [cytoplasm] + NADP [cytoplasm] + 0.459936 prot-A0A8B4BR60 [unknownCompartment3] -> Glycerone-phosphate [cytoplasm] + H+ [cytoplasm] + NADPH [cytoplasm] | several | - | SAMN02745208_00345 | -
sn-Glycerol-3-phosphate:NAD+ 2-oxidoreductase (reversible) | Glycerone-phosphate [cytoplasm] + H+ [cytoplasm] + NADPH [cytoplasm] + 0.793167 prot-A0A8B4BR60 [unknownCompartment3] -> Glycerol-3-phosphate [cytoplasm] + NADP [cytoplasm] | several | - | SAMN02745208_00345 | -
2,3-Dehydroacyl-CoA:sn-glycerol-3-phosphate O-acyltransferase | 2-3-Dehydroacyl-CoA [cytoplasm] + Glycerol-3-phosphate [cytoplasm] + 0.155287 prot_standard [unknownCompartment3] -> 1-Acyl-sn-glycerol-3-phosphate [cytoplasm] + CoA [cytoplasm] | several | - | - | -
sn-Glycerol-3-phosphate:(acceptor) 2-oxidoreductase | FAD [cytoplasm] + Glycerol-3-phosphate [cytoplasm] + 0.502152 prot-A0A8B4BXK1 [unknownCompartment3] -> FADH2 [cytoplasm] + Glycerone-phosphate [cytoplasm] | several | - | SAMN02745208_02852 | -
sn-Glycerol-3-phosphate:(acceptor) 2-oxidoreductase (reversible) | FADH2 [cytoplasm] + Glycerone-phosphate [cytoplasm] + 0.502152 prot-A0A8B4BXK1 [unknownCompartment3] -> FAD [cytoplasm] + Glycerol-3-phosphate [cytoplasm] | several | - | SAMN02745208_02852 | -
methylglyoxal synthase | Glycerone-phosphate [cytoplasm] + 0.013431 prot-A0A8B4BTQ9 [unknownCompartment3] -> Methylglyoxal [cytoplasm] + Phosphate [cytoplasm] | several | - | SAMN02745208_01627 | -
pyruvaldehyde:NAD+ oxidoreductase | H2O [cytoplasm] + Methylglyoxal [cytoplasm] + NAD [cytoplasm] + 0.0608854 prot-A0A8B4BWS1 [unknownCompartment3] -> H+ [cytoplasm] + NADH [cytoplasm] + Pyruvate [cytoplasm] | several | - | SAMN02745208_02379 | -
Propanoate metabolism (reversible) | H+ [cytoplasm] + Methylglyoxal [cytoplasm] + NADH [cytoplasm] + 0.111247 prot-A0A8B4BSA5 [unknownCompartment3] -> L-Lactaldehyde [cytoplasm] + NAD [cytoplasm] | several | - | SAMN02745208_00928 | -
(S)-lactaldehyde:NAD+ oxidoreductase | H2O [cytoplasm] + L-Lactaldehyde [cytoplasm] + NAD [cytoplasm] + 0.0191891 prot-A0A8B4BWS1 [unknownCompartment3] -> H+ [cytoplasm] + L-Lactate [cytoplasm] + NADH [cytoplasm] | several | - | SAMN02745208_02379 | -
Propanoate metabolism | L-Lactaldehyde [cytoplasm] + NAD [cytoplasm] + 0.111247 prot-A0A8B4BSA5 [unknownCompartment3] -> H+ [cytoplasm] + Methylglyoxal [cytoplasm] + NADH [cytoplasm] | several | - | SAMN02745208_00928 | -
Propanoate metabolism (reversible) | H+ [cytoplasm] + Methylglyoxal [cytoplasm] + NADH [cytoplasm] + 0.111069 prot-A0A8B4BXZ5 [unknownCompartment3] -> L-Lactaldehyde [cytoplasm] + NAD [cytoplasm] | several | - | SAMN02745208_01865 | -
Propanoate metabolism | L-Lactaldehyde [cytoplasm] + NAD [cytoplasm] + 0.111069 prot-A0A8B4BXZ5 [unknownCompartment3] -> H+ [cytoplasm] + Methylglyoxal [cytoplasm] + NADH [cytoplasm] | several | - | SAMN02745208_01865 | -
NADPH-dependent methylglyoxal reductase;methylglyoxal reductase (NADPH-dependent) | H+ [cytoplasm] + Methylglyoxal [cytoplasm] + NADPH [cytoplasm] + 2.46594 prot-A0A8B4BWG1 [unknownCompartment3] -> L-Lactaldehyde [cytoplasm] + NADP [cytoplasm] | several | - | SAMN02745208_02390 | -
methylglyoxal reductase | H+ [cytoplasm] + Methylglyoxal [cytoplasm] + NADPH [cytoplasm] + 0.184404 prot-A0A8B4BU80 [unknownCompartment3] -> Hydroxyacetone [cytoplasm] + NADP [cytoplasm] | several | - | SAMN02745208_01710 | -
methylglyoxal reductase | H+ [cytoplasm] + Methylglyoxal [cytoplasm] + NADPH [cytoplasm] + 0.13916 prot-A0A8B4BXN9 [unknownCompartment3] -> Hydroxyacetone [cytoplasm] + NADP [cytoplasm] | several | - | SAMN02745208_02707 | -
methylglyoxal reductase | H+ [cytoplasm] + Methylglyoxal [cytoplasm] + NADH [cytoplasm] + 0.382889 prot-A0A8B4BTM9 [unknownCompartment3] -> Hydroxyacetone [cytoplasm] + NAD [cytoplasm] | several | - | SAMN02745208_01410 | -
methylglyoxal reductase | H+ [cytoplasm] + Methylglyoxal [cytoplasm] + NADH [cytoplasm] + 7.92987 prot-A0A8B4BYA3 [unknownCompartment3] -> Hydroxyacetone [cytoplasm] + NAD [cytoplasm] | several | - | SAMN02745208_02929 | -
S-adenosyl-L-methionine:uroporphyrinogen-III C-methyltransferase;uroporphyrinogen-III (C2)-methyltransferase;uroporphyrin-III (C2)-methyltransferase | S-Adenosyl-L-methionine [cytoplasm] + UroporphyrinogenIII [cytoplasm] + 0.199247 prot-A0A8B4BUR3 [unknownCompartment3] -> Precorrin-1 [cytoplasm] + S-Adenosyl-homocysteine [cytoplasm] | several | - | SAMN02745208_01861 | -
uroporphyrinogen-III (C7)-methyltransferase;uroporphyrin-III (C7)-methyltransferase;S-adenosyl-L-methionine:precorrin-1 C-methyltransferase | Precorrin-1 [cytoplasm] + S-Adenosyl-L-methionine [cytoplasm] + 0.199247 prot-A0A8B4BUR3 [unknownCompartment3] -> Precorrin-2 [cytoplasm] + S-Adenosyl-homocysteine [cytoplasm] | several | - | SAMN02745208_01861 | -
(S)-4-Amino-5-oxopentanoate 4,5-aminomutase | 5-Aminolevulinate [cytoplasm] + 13.5216 prot-A0A8B4BU69 [unknownCompartment3] -> L-Glutamate1-semialdehyde [cytoplasm] | several | - | SAMN02745208_01609 | -
(S)-4-Amino-5-oxopentanoate 4,5-aminomutase (reversible) | L-Glutamate1-semialdehyde [cytoplasm] + 13.4497 prot-A0A8B4BXT6 [unknownCompartment3] -> 5-Aminolevulinate [cytoplasm] | several | - | SAMN02745208_02803 | -
(S)-4-Amino-5-oxopentanoate 4,5-aminomutase | 5-Aminolevulinate [cytoplasm] + 13.4497 prot-A0A8B4BXT6 [unknownCompartment3] -> L-Glutamate1-semialdehyde [cytoplasm] | several | - | SAMN02745208_02803 | -
3-Hydroxy-2-methylpropanoate:NAD+ oxidoreductase (reversible) | 2-Methyl-3-oxopropanoate [cytoplasm] + H+ [cytoplasm] + NADH [cytoplasm] + 0.105397 prot-A0A8B4BR10 [unknownCompartment3] -> 3-Hydroxyisobutyrate [cytoplasm] + NAD [cytoplasm] | several | - | SAMN02745208_00447 | -
3-Hydroxy-2-methylpropanoate:NAD+ oxidoreductase | 3-Hydroxyisobutyrate [cytoplasm] + NAD [cytoplasm] + 0.105397 prot-A0A8B4BR10 [unknownCompartment3] -> 2-Methyl-3-oxopropanoate [cytoplasm] + H+ [cytoplasm] + NADH [cytoplasm] | several | - | SAMN02745208_00447 | -
3-Hydroxy-2-methylpropanoate:NAD+ oxidoreductase (reversible) | 2-Methyl-3-oxopropanoate [cytoplasm] + H+ [cytoplasm] + NADH [cytoplasm] + 0.0269835 prot-A0A8B4BVJ2 [unknownCompartment3] -> 3-Hydroxyisobutyrate [cytoplasm] + NAD [cytoplasm] | several | - | SAMN02745208_02082 | -
3-Hydroxy-2-methylpropanoate:NAD+ oxidoreductase | 3-Hydroxyisobutyrate [cytoplasm] + NAD [cytoplasm] + 0.0269835 prot-A0A8B4BVJ2 [unknownCompartment3] -> 2-Methyl-3-oxopropanoate [cytoplasm] + H+ [cytoplasm] + NADH [cytoplasm] | several | - | SAMN02745208_02082 | -
6-Phospho-D-gluconate:NADP+ 2-oxidoreductase (decarboxylating) | 6-Phospho-D-gluconate [cytoplasm] + NADP [cytoplasm] + 0.125179 prot-A0A8B4BSL5 [unknownCompartment3] -> CO2 [cytoplasm] + D-Ribulose5-phosphate [cytoplasm] + H+ [cytoplasm] + NADPH [cytoplasm] | several | - | SAMN02745208_00978 | -
6-phosphogluconate dehydrogenase;NAD+-dependent 6-phosphogluconate dehydrogenase | 6-Phospho-D-gluconate [cytoplasm] + NAD [cytoplasm] + 0.397307 prot-A0A8B4BSL5 [unknownCompartment3] -> CO2 [cytoplasm] + D-Ribulose5-phosphate [cytoplasm] + H+ [cytoplasm] + NADH [cytoplasm] | several | - | SAMN02745208_00978 | -
6-phosphogluconate dehydrogenase;NAD+-dependent 6-phosphogluconate dehydrogenase | 6-Phospho-D-gluconate [cytoplasm] + NAD [cytoplasm] + 0.630652 prot-A0A8B4BZ58 [unknownCompartment3] -> CO2 [cytoplasm] + D-Ribulose5-phosphate [cytoplasm] + H+ [cytoplasm] + NADH [cytoplasm] | several | - | SAMN02745208_02249 | -
6-Phospho-2-dehydro-D-gluconate:NAD+ 2-oxidoreductase | 6-Phospho-D-gluconate [cytoplasm] + NAD [cytoplasm] + 2.85737 prot-A0A8B4BSM4 [unknownCompartment3] -> 6-Phospho-2-dehydro-D-gluconate [cytoplasm] + H+ [cytoplasm] + NADH [cytoplasm] | several | - | SAMN02745208_00988 | -
6-Phospho-2-dehydro-D-gluconate:NAD+ 2-oxidoreductase (reversible) | 6-Phospho-2-dehydro-D-gluconate [cytoplasm] + H+ [cytoplasm] + NADH [cytoplasm] + 2.81081 prot-A0A8B4BSM4 [unknownCompartment3] -> 6-Phospho-D-gluconate [cytoplasm] + NAD [cytoplasm] | several | - | SAMN02745208_00988 | -
2-keto-D-gluconate reductase | D-Gluconate [cytoplasm] + NADP [cytoplasm] + 0.20793 prot-A0A8B4BSM4 [unknownCompartment3] -> 2-Keto-D-gluconic-acid [cytoplasm] + H+ [cytoplasm] + NADPH [cytoplasm] | several | - | SAMN02745208_00988 | -
2-ketogluconokinase | 2-Keto-D-gluconic-acid [cytoplasm] + ATP [cytoplasm] + 1.96697 prot-A0A8B4BV84 [unknownCompartment3] -> 6-Phospho-2-dehydro-D-gluconate [cytoplasm] + ADP [cytoplasm] | several | - | SAMN02745208_02116 | -
Maltose-6-phosphate 6-phosphoglucohydrolase (reversible) | Glucose [cytoplasm] + Glucose-6-phosphate [cytoplasm] + 0.0765842 prot-A0A8B4BVS6 [unknownCompartment3] -> H2O [cytoplasm] + Maltose-6-phosphate [cytoplasm] | several | - | SAMN02745208_02325 | -
Maltose-6-phosphate 6-phosphoglucohydrolase | H2O [cytoplasm] + Maltose-6-phosphate [cytoplasm] + 0.0765842 prot-A0A8B4BVS6 [unknownCompartment3] -> Glucose [cytoplasm] + Glucose-6-phosphate [cytoplasm] | several | - | SAMN02745208_02325 | -
beta-D-Glucose 1-phosphate 1,6-phosphomutase (reversible) | Glucose-6-phosphate [cytoplasm] + 0.0394962 prot-A0A8B4BWW6 [unknownCompartment3] -> Glucose-1-phosphate [cytoplasm] | several | - | SAMN02745208_02244 | -
beta-D-Glucose 1-phosphate 1,6-phosphomutase | Glucose-1-phosphate [cytoplasm] + 0.0392028 prot-A0A8B4BT35 [unknownCompartment3] -> Glucose-6-phosphate [cytoplasm] | several | - | SAMN02745208_01218 | -
beta-D-Glucose 1-phosphate 1,6-phosphomutase (reversible) | Glucose-6-phosphate [cytoplasm] + 0.0392028 prot-A0A8B4BT35 [unknownCompartment3] -> Glucose-1-phosphate [cytoplasm] | several | - | SAMN02745208_01218 | -
ATP:D-glucose 6-phosphotransferase | ATP [cytoplasm] + Glucose [cytoplasm] + 0.00615039 prot-A0A8B4BTE2 [unknownCompartment3] -> ADP [cytoplasm] + Glucose-6-phosphate [cytoplasm] | several | - | SAMN02745208_01135 | -
xylose isomerase | Glucose [cytoplasm] + 0.0355169 prot-A0A8B4BVV4 [unknownCompartment3] -> D-Fructose [cytoplasm] | several | - | SAMN02745208_01471 | -
ATP:D-fructose 6-phosphotransferase | ATP [cytoplasm] + D-Fructose [cytoplasm] + 0.152711 prot-A0A8B4BQN2 [unknownCompartment3] -> ADP [cytoplasm] + D-fructose-6-phosphate [cytoplasm] | several | - | SAMN02745208_00148 | -
xylose isomerase (reversible) | D-Fructose [cytoplasm] + 0.398482 prot-A0A8B4BVV4 [unknownCompartment3] -> Glucose [cytoplasm] | several | - | SAMN02745208_01471 | -
sucrose glucohydrolase (reversible) | D-Fructose [cytoplasm] + Glucose [cytoplasm] + 2.48718e-06 prot-A0A8B4BXP5 [unknownCompartment3] -> H2O [cytoplasm] + Sucrose [cytoplasm] | several | - | SAMN02745208_02242 | -
alpha-D-Glucoside glucohydrolase | H2O [cytoplasm] + Sucrose [cytoplasm] + 0.328066 prot-A0A8B4BVP1 [unknownCompartment3] -> D-Fructose [cytoplasm] + Glucose [cytoplasm] | several | - | SAMN02745208_02235 | -
sucrose glucohydrolase (reversible) | D-Fructose [cytoplasm] + Glucose [cytoplasm] + 2.47173e-06 prot-A0A8B4BVP1 [unknownCompartment3] -> H2O [cytoplasm] + Sucrose [cytoplasm] | several | - | SAMN02745208_02235 | -
alpha-D-Glucoside glucohydrolase | H2O [cytoplasm] + Sucrose [cytoplasm] + 0.330116 prot-A0A8B4BXP5 [unknownCompartment3] -> D-Fructose [cytoplasm] + Glucose [cytoplasm] | several | - | SAMN02745208_02242 | -
aldose 1-epimerase | Glucose [cytoplasm] + 0.000647205 prot-A0A8B4BVI7 [unknownCompartment3] -> beta-D-Glucose [cytoplasm] | several | - | SAMN02745208_02171 | -
ATP:beta-D-glucose 6-phosphotransferase | ATP [cytoplasm] + beta-D-Glucose [cytoplasm] + 0.00615039 prot-A0A8B4BTE2 [unknownCompartment3] -> ADP [cytoplasm] + beta-D-Glucose-6-phosphate [cytoplasm] | several | - | SAMN02745208_01135 | -
ATP:beta-D-glucose 6-phosphotransferase (reversible) | ADP [cytoplasm] + beta-D-Glucose-6-phosphate [cytoplasm] + 0.00615039 prot-A0A8B4BTE2 [unknownCompartment3] -> ATP [cytoplasm] + beta-D-Glucose [cytoplasm] | several | - | SAMN02745208_01135 | -
aldose 1-epimerase (reversible) | beta-D-Glucose [cytoplasm] + 0.000647205 prot-A0A8B4BVI7 [unknownCompartment3] -> Glucose [cytoplasm] | several | - | SAMN02745208_02171 | -
sucrose glucohydrolase | H2O [cytoplasm] + Sucrose [cytoplasm] + 2.48718e-06 prot-A0A8B4BXP5 [unknownCompartment3] -> D-Fructose [cytoplasm] + Glucose [cytoplasm] | several | - | SAMN02745208_02242 | -
sucrose glucohydrolase | H2O [cytoplasm] + Sucrose [cytoplasm] + 2.47173e-06 prot-A0A8B4BVP1 [unknownCompartment3] -> D-Fructose [cytoplasm] + Glucose [cytoplasm] | several | - | SAMN02745208_02235 | -
ITP:cytidine 5-phosphotransferase | Cytidine [cytoplasm] + ITP [cytoplasm] + 2.12856 prot-A0A8B4BUA5 [unknownCompartment3] -> CMP [cytoplasm] + IDP [cytoplasm] | several | - | SAMN02745208_00810 | -
inosine triphosphate pyrophosphatase | H2O [cytoplasm] + ITP [cytoplasm] + 0.00659391 prot-A0A8B4BW58 [unknownCompartment3] -> IMP [cytoplasm] + PPi [cytoplasm] | several | - | SAMN02745208_01592 | -
inosine 5'-monophosphate phosphohydrolase | H2O [cytoplasm] + IMP [cytoplasm] + 0.0200242 prot-A0A8B4BX87 [unknownCompartment3] -> Inosine [cytoplasm] + Phosphate [cytoplasm] | several | - | SAMN02745208_01989 | -
inosine 5'-monophosphate phosphohydrolase (reversible) | Inosine [cytoplasm] + Phosphate [cytoplasm] + 0.378958 prot-A0A8B4BX87 [unknownCompartment3] -> H2O [cytoplasm] + IMP [cytoplasm] | several | - | SAMN02745208_01989 | -
Uridine:orthophosphate ribosyltransferase | Phosphate [cytoplasm] + Uridine [cytoplasm] + 0.0461031 prot-A0A8B4BUE9 [unknownCompartment3] -> Ribose-1-phosphate [cytoplasm] + Uracil [cytoplasm] | several | - | SAMN02745208_01175 | -
Xanthosine:orthophosphate ribosyltransferase (reversible) | Ribose-1-phosphate [cytoplasm] + XAN [cytoplasm] + 0.000252302 prot-A0A8B4BTH8 [unknownCompartment3] -> Phosphate [cytoplasm] + Xanthosine [cytoplasm] | several | - | SAMN02745208_01178 | -
Xanthosine:orthophosphate ribosyltransferase | Phosphate [cytoplasm] + Xanthosine [cytoplasm] + 0.062187 prot-A0A8B4BTH8 [unknownCompartment3] -> Ribose-1-phosphate [cytoplasm] + XAN [cytoplasm] | several | - | SAMN02745208_01178 | -
Cytidine:orthophosphate alpha-D-ribosyltransferase (reversible) | Cytosine [cytoplasm] + Ribose-1-phosphate [cytoplasm] + 0.0188079 prot-A0A8B4BUE9 [unknownCompartment3] -> Cytidine [cytoplasm] + Phosphate [cytoplasm] | several | - | SAMN02745208_01175 | -
ATP:cytidine 5-phosphotransferase | ATP [cytoplasm] + Cytidine [cytoplasm] + 2.12856 prot-A0A8B4BUA5 [unknownCompartment3] -> ADP [cytoplasm] + CMP [cytoplasm] | several | - | SAMN02745208_00810 | -
GTP:cytidine 5-phosphotransferase | Cytidine [cytoplasm] + GTP [cytoplasm] + 2.12856 prot-A0A8B4BUA5 [unknownCompartment3] -> CMP [cytoplasm] + GDP [cytoplasm] | several | - | SAMN02745208_00810 | -
Cytidine aminohydrolase | Cytidine [cytoplasm] + H2O [cytoplasm] + 0.829051 prot-A0A8B4BV52 [unknownCompartment3] -> NH3 [cytoplasm] + Uridine [cytoplasm] | several | - | SAMN02745208_01173 | -
Cytidine:orthophosphate alpha-D-ribosyltransferase | Cytidine [cytoplasm] + Phosphate [cytoplasm] + 0.729746 prot-A0A8B4BUE9 [unknownCompartment3] -> Cytosine [cytoplasm] + Ribose-1-phosphate [cytoplasm] | several | - | SAMN02745208_01175 | -
N-Ribosylnicotinamide:orthophosphate ribosyltransferase (reversible) | H+ [cytoplasm] + Nicotinamide [cytoplasm] + Ribose-1-phosphate [cytoplasm] + 0.000252302 prot-A0A8B4BTH8 [unknownCompartment3] -> N-Ribosylnicotinamide [cytoplasm] + Phosphate [cytoplasm] | several | - | SAMN02745208_01178 | -
N-Ribosylnicotinamide:orthophosphate ribosyltransferase | N-Ribosylnicotinamide [cytoplasm] + Phosphate [cytoplasm] + 0.062187 prot-A0A8B4BTH8 [unknownCompartment3] -> H+ [cytoplasm] + Nicotinamide [cytoplasm] + Ribose-1-phosphate [cytoplasm] | several | - | SAMN02745208_01178 | -
Nicotinamide amidohydrolase | H2O [cytoplasm] + Nicotinamide [cytoplasm] + 0.0740428 prot-A0A8B4BWV1 [unknownCompartment3] -> NH3 [cytoplasm] + Niacin [cytoplasm] | several | - | SAMN02745208_02530 | -
Nicotinate D-ribonucleotide:pyrophosphate phosphoribosyltransferase | ATP [cytoplasm] + H+ [cytoplasm] + H2O [cytoplasm] + Niacin [cytoplasm] + PRPP [cytoplasm] + 42.8966 prot-A0A8B4BX61 [unknownCompartment3] -> ADP [cytoplasm] + Nicotinate-ribonucleotide [cytoplasm] + PPi [cytoplasm] + Phosphate [cytoplasm] | several | - | SAMN02745208_02531 | -
Nicotinate D-ribonucleoside:orthophosphate ribosyltransferase (reversible) | H+ [cytoplasm] + Niacin [cytoplasm] + Ribose-1-phosphate [cytoplasm] + 0.000252302 prot-A0A8B4BTH8 [unknownCompartment3] -> Nicotinate-D-ribonucleoside [cytoplasm] + Phosphate [cytoplasm] | several | - | SAMN02745208_01178 | -

Subsystem: 1. Carbohydrate metabolism